One subsystem of Model Exported from COBRA Toolbox (emilpaulitz/PCM), a genome-scale metabolic model of an organism or community that the file does not name: 4 reactions and 2 genes.

1. hydrogen-peroxide:hydrogen-peroxide oxidoreductase, EC 1.11.1.21, 1.11.1.6
   2 Hydrogen peroxide + 0.446876 prot_standard => 2 H2O, water + O2, oxygen  (chloroplast)
   Note: Imported from aragem model, gpr from Uniprot

2. superoxide:superoxide oxidoreductase (reversible), EC 1.15.1.1
   O2, oxygen + Hydrogen peroxide + 5.09417e-05 prot_G00636 => 2 H+, proton + 2 Superoxide  (chloroplast)
   Genes: ATKyr_1_2G28870

3. superoxide:superoxide oxidoreductase, EC 1.15.1.1
   2 H+, proton + 2 Superoxide + 5.09417e-05 prot_G00636 => O2, oxygen + Hydrogen peroxide  (chloroplast)
   Genes: ATKyr_1_2G28870

4. glutathione:hydrogen-peroxide oxidoreductase, EC 1.11.1.9
   Hydrogen peroxide + 2 Glutathione + 0.0106857 prot_Q9SZ54 => 2 H2O, water + Glutathione disulfide  (chloroplast)
   Genes: At4g31870
   Note: Imported from aragem model, gpr from Uniprot

Genes: At4g31870, ATKyr_1_2G28870

Subsystem: MetaCyc:reactive oxygen species degradation